adipate degradation in an organism or community that the file does not name
Subsystem of ccme_p (ZOROLOLO/Chroococcidiopsis_GEM), a genome-scale metabolic model of an organism or community that the file does not name. It holds 54 reactions and 10 genes.

1. Succinate:CoA ligase (ADP-forming), EC 6.2.1.5
   ATP + CoA + Succinate <-> Phosphate + ADP + Succinyl-CoA  (cytosol)
   Genes: NZ_CP083761_1_453 and NZ_CP083761_1_454

2. Succinyl-CoA:acetyl-CoA C-acyltransferase, EC 2.3.1.16, 2.3.1.9
   CoA + 3-Oxoadipyl-CoA -> Acetyl-CoA + Succinyl-CoA  (cytosol)
   Genes: NZ_CP083761_1_3065 or NZ_CP083761_1_3509

3. Propanoyl-CoA:(acceptor) 2,3-oxidoreductase, EC 1.3.8.7
   2 H+ + FAD + Propionyl-CoA -> Acrylyl-CoA + FADH2  (cytosol)
   Genes: NZ_CP083761_1_2238 or NZ_CP083762_1_672

4. 3-Hydroxypropionyl-CoA hydro-lyase, EC 4.2.1.17
   3-Hydroxypropanoyl-CoA <-> H2O + Acrylyl-CoA  (cytosol)
   Genes: NZ_CP083761_1_3066

5. Palmitoyl-CoA:oxygen 2-oxidoreductase, EC 1.3.8.7
   H+ + FAD + Palmitoyl-CoA -> FADH2 + (2E)-Hexadecenoyl-CoA  (cytosol)
   Genes: NZ_CP083761_1_2238 or NZ_CP083761_1_427 or NZ_CP083762_1_672

6. (S)-3-Hydroxyhexadecanoyl-CoA hydro-lyase, EC 4.2.1.17
   (S)-3-Hydroxyhexadecanoyl-CoA <-> H2O + (2E)-Hexadecenoyl-CoA  (cytosol)
   Genes: NZ_CP083761_1_3066

7. (S)-3-Hydroxybutanoyl-CoA:NAD+ oxidoreductase, EC 1.1.1.35
   NAD + (S)-3-Hydroxybutyryl-CoA <-> H+ + NADH + Acetoacetyl-CoA  (cytosol)
   Genes: NZ_CP083761_1_2236 or NZ_CP083761_1_3066 or NZ_CP083762_1_676

8. Itaconate:CoA ligase (ADP-forming), EC 6.2.1.5
   H+ + ATP + CoA + Itaconate <-> Phosphate + ADP + Itaconyl-CoA  (cytosol)
   Genes: NZ_CP083761_1_453 and NZ_CP083761_1_454

9. Octanoyl-CoA:oxygen 2-oxidoreductase, EC 1.3.8.7
   H+ + FAD + Octanoyl-CoA <-> FADH2 + (2E)-Octenoyl-CoA  (cytosol)
   Genes: NZ_CP083761_1_2238 or NZ_CP083761_1_427 or NZ_CP083762_1_672

10. (S)-Hydroxyoctanoyl-CoA hydro-lyase, EC 4.2.1.17
   (S)-Hydroxyoctanoyl-CoA <-> H2O + (2E)-Octenoyl-CoA  (cytosol)
   Genes: NZ_CP083761_1_3066

11. Lauroyl-CoA:(acceptor) 2,3-oxidoreductase, EC 1.3.8.7
   H+ + FAD + Lauroyl-CoA <-> FADH2 + (2E)-Dodecenoyl-CoA  (cytosol)
   Genes: NZ_CP083761_1_2238 or NZ_CP083761_1_427 or NZ_CP083762_1_672

12. (S)-3-Hydroxydodecanoyl-CoA hydro-lyase, EC 4.2.1.17
   (S)-3-Hydroxydodecanoyl-CoA <-> H2O + (2E)-Dodecenoyl-CoA  (cytosol)
   Genes: NZ_CP083761_1_3066

13. Tetradecanoyl-CoA:(acceptor) 2,3-oxidoreductase, EC 1.3.8.7
   H+ + FAD + Myristoyl-CoA <-> FADH2 + (2E)-Tetradecenoyl-CoA  (cytosol)
   Genes: NZ_CP083761_1_2238 or NZ_CP083761_1_427 or NZ_CP083762_1_672

14. (S)-3-Hydroxytetradecanoyl-CoA hydro-lyase, EC 4.2.1.17
   (S)-3-Hydroxytetradecanoyl-CoA <-> H2O + (2E)-Tetradecenoyl-CoA  (cytosol)
   Genes: NZ_CP083761_1_3066

15. 3-Methylbutanoyl-CoA:(acceptor) 2,3-oxidoreductase, EC 1.3.8.7
   H+ + FAD + Isovaleryl-CoA -> FADH2 + Dimethylacryloyl-CoA  (cytosol)
   Genes: NZ_CP083761_1_2238 or NZ_CP083762_1_672

16. 3-Hydroxyisopentyl-CoA hydro-lyase, EC 4.2.1.17
   3-Hydroxyisovaleryl-CoA <-> H2O + H+ + Dimethylacryloyl-CoA  (cytosol)
   Genes: NZ_CP083761_1_3066

17. (2S,3S)-3-Hydroxy-2-methylbutanoyl-CoA hydro-liase, EC 4.2.1.17
   2-methyl-3-hydroxy-butyryl-CoA <-> H2O + Tiglyl-CoA  (cytosol)
   Genes: NZ_CP083761_1_3066

18. Enoyl-CoA-hydratase-1, EC 4.2.1.17
   H2O + H+ + Tiglyl-CoA <-> 3-Hydroxy-2-methyl-butyryl-CoA  (cytosol)
   Genes: NZ_CP083761_1_3066

19. (S)-3-Hydroxyisobutyryl-CoA hydro-lyase, EC 4.2.1.17
   H2O + Methacrylyl-CoA <-> (S)-3-Hydroxyisobutyryl-CoA  (cytosol)
   Genes: NZ_CP083761_1_3066

20. (S)-3-Hydroxyhexadecanoyl-CoA:NAD+ oxidoreductase, EC 1.1.1.35
   NAD + (S)-3-Hydroxyhexadecanoyl-CoA <-> H+ + NADH + 3-Oxopalmitoyl-CoA  (cytosol)
   Genes: NZ_CP083761_1_2236 or NZ_CP083761_1_3066 or NZ_CP083762_1_676

21. (S)-3-Hydroxydodecanoyl-CoA:NAD+ oxidoreductase, EC 1.1.1.35
   NAD + (S)-3-Hydroxydodecanoyl-CoA <-> H+ + NADH + 3-Oxododecanoyl-CoA  (cytosol)
   Genes: NZ_CP083761_1_2236 or NZ_CP083761_1_3066 or NZ_CP083762_1_676

22. (S)-Hydroxydecanoyl-CoA:NAD+ oxidoreductase, EC 1.1.1.35
   NAD + (S)-Hydroxydecanoyl-CoA <-> H+ + NADH + 3-Oxodecanoyl-CoA  (cytosol)
   Genes: NZ_CP083761_1_2236 or NZ_CP083761_1_3066 or NZ_CP083762_1_676

23. (S)-Hydroxydecanoyl-CoA hydro-lyase, EC 4.2.1.17
   (S)-Hydroxydecanoyl-CoA <-> H2O + (2E)-Decenoyl-CoA  (cytosol)
   Genes: NZ_CP083761_1_3066

24. Decanoyl-CoA:(acceptor) 2,3-oxidoreductase, EC 1.3.8.7
   H+ + FAD + Decanoyl-CoA <-> FADH2 + (2E)-Decenoyl-CoA  (cytosol)
   Genes: NZ_CP083761_1_2238 or NZ_CP083761_1_427 or NZ_CP083762_1_672

25. (S)-Hydroxyoctanoyl-CoA:NAD+ oxidoreductase, EC 1.1.1.35
   NAD + (S)-Hydroxyoctanoyl-CoA <-> H+ + NADH + 3-Oxooctanoyl-CoA  (cytosol)
   Genes: NZ_CP083761_1_2236 or NZ_CP083761_1_3066 or NZ_CP083762_1_676

26. (S)-Hydroxyhexanoyl-CoA:NAD+ oxidoreductase, EC 1.1.1.35
   NAD + (S)-Hydroxyhexanoyl-CoA <-> H+ + NADH + 3-Oxohexanoyl-CoA  (cytosol)
   Genes: NZ_CP083761_1_2236 or NZ_CP083761_1_3066 or NZ_CP083762_1_676

27. (S)-Hydroxyhexanoyl-CoA hydro-lyase, EC 4.2.1.17
   (S)-Hydroxyhexanoyl-CoA <-> H2O + (2E)-Hexenoyl-CoA  (cytosol)
   Genes: NZ_CP083761_1_3066

28. Hexanoyl-CoA:(acceptor) 2,3-oxidoreductase, EC 1.3.8.7
   H+ + FAD + Hexanoyl-CoA <-> FADH2 + (2E)-Hexenoyl-CoA  (cytosol)
   Genes: NZ_CP083761_1_2238 or NZ_CP083762_1_672

29. 3alpha,7alpha,24-trihydroxy-5beta-cholestanoyl-CoA:NAD+ oxidoreductase, EC 1.1.1.35
   NAD + 3alpha,7alpha,24-Trihydroxy-5beta-cholestanoyl-CoA <-> H+ + NADH + 3alpha,7alpha-Dihydroxy-5beta-24-oxocholestanoyl-CoA  (cytosol)
   Genes: NZ_CP083761_1_2236 or NZ_CP083761_1_3066 or NZ_CP083762_1_676

30. 3alpha,7alpha,12alpha,24-tetrahydroxy-5beta-cholestanoyl-CoA:NAD+ oxidoreductase, EC 1.1.1.35
   NAD + 3alpha,7alpha,12alpha,24-Tetrahydroxy-5beta-cholestanoyl-CoA <-> H+ + NADH + 3alpha,7alpha,12alpha-Trihydroxy-5beta-24-oxocholestanoyl-CoA  (cytosol)
   Genes: NZ_CP083761_1_2236 or NZ_CP083761_1_3066 or NZ_CP083762_1_676

31. 3alpha,7alpha,12alpha,24-tetrahydroxy-5beta-cholestanoyl-CoA:NAD+ oxidoreductase, EC 1.1.1.35
   NAD + (24R,25R)-3alpha,7alpha,12alpha,24-Tetrahydroxy-5beta-cholestan-26- oyl-CoA <-> H+ + NADH + 3alpha,7alpha,12alpha-Trihydroxy-5beta-24-oxocholestanoyl-CoA  (cytosol)
   Genes: NZ_CP083761_1_2236 or NZ_CP083761_1_3066 or NZ_CP083762_1_676

32. (3S)-3-Hydroxyacyl-CoA:NAD+ oxidoreductase, EC 1.1.1.35
   NAD + (Hydroxymethylphenyl)succinyl-CoA <-> H+ + NADH + Benzoylsuccinyl-CoA  (cytosol)
   Genes: NZ_CP083761_1_2236 or NZ_CP083761_1_3066 or NZ_CP083762_1_676

33. cis-2-Methyl-5-isopropylhexa-2,5-dienoyl-CoA hydro-lyase, EC 4.2.1.17
   H2O + cis-2-Methyl-5-isopropylhexa-2,5-dienoyl-CoA <-> 3-Hydroxy-2,6-dimethyl-5-methylene-heptanoyl-CoA  (cytosol)
   Genes: NZ_CP083761_1_3066

34. trans-2-Methyl-5-isopropylhexa-2,5-dienoyl-CoA hydro-lyase, EC 4.2.1.17
   H2O + trans-2-Methyl-5-isopropylhexa-2,5-dienoyl-CoA <-> 3-Hydroxy-2,6-dimethyl-5-methylene-heptanoyl-CoA  (cytosol)
   Genes: NZ_CP083761_1_3066

35. (S)-3-hydroxyacyl-CoA:NAD+ oxidoreductase, EC 1.1.1.35
   H+ + NADH + 3-Oxoadipyl-CoA -> NAD + (3S)-3-Hydroxyadipyl-CoA  (cytosol)
   Genes: NZ_CP083761_1_2236 or NZ_CP083761_1_3066 or NZ_CP083762_1_676

36. (3S)-3-hydroxyacyl-CoA hydro-lyase, EC 4.2.1.17
   H2O + 5-Carboxy-2-pentenoyl-CoA <-> H+ + (3S)-3-Hydroxyadipyl-CoA  (cytosol)
   Genes: NZ_CP083761_1_3066

37. (3S)-3-Hydroxyacyl-CoA:NAD+ oxidoreductase, EC 1.1.1.35
   NAD + (S)-3-Hydroxyacyl-CoA <-> H+ + NADH + 3-Oxoacyl-CoA  (cytosol)
   Genes: NZ_CP083761_1_2236 or NZ_CP083761_1_3066 or NZ_CP083762_1_676

38. (3S)-3-Hydroxyacyl-CoA hydro-lyase, EC 4.2.1.17
   (S)-3-Hydroxyacyl-CoA <-> H2O + trans-2-Enoyl-CoA  (cytosol)
   Genes: NZ_CP083761_1_3066

39. (3R)-3-Hydroxyacyl-CoA hydro-lyase, EC 4.2.1.17
   (R)-3-Hydroxyacyl-CoA <-> H2O + cis-2,3-Dehydroacyl-CoA  (cytosol)
   Genes: NZ_CP083761_1_3066

40. Propanoyl-CoA:(acceptor) 2,3-oxidoreductase, EC 1.3.8.7
   2 H+ + Propionyl-CoA + Electron-transferring flavoprotein -> Acrylyl-CoA + Reduced electron-transferring flavoprotein  (cytosol)
   Genes: NZ_CP083761_1_2238 or NZ_CP083761_1_427 or NZ_CP083762_1_672

41. (S)-3-Hydroxytetradecanoyl-CoA:NAD+ oxidoreductase, EC 1.1.1.35
   H+ + NADH + 3-Oxotetradecanoyl-CoA -> NAD + (S)-3-Hydroxytetradecanoyl-CoA  (cytosol)
   Genes: NZ_CP083761_1_2236 or NZ_CP083761_1_3066 or NZ_CP083762_1_676

42. rxn07679, EC 4.2.1.17
   3-Hydroxy-OPC8-CoA <-> H2O + trans-2-Enoyl-OPC8-CoA  (cytosol)
   Genes: NZ_CP083761_1_3066

43. rxn07680, EC 1.1.1.35
   NAD + 3-Hydroxy-OPC8-CoA <-> H+ + NADH + 3-Oxo-OPC8-CoA  (cytosol)
   Genes: NZ_CP083761_1_2236 or NZ_CP083761_1_3066 or NZ_CP083762_1_676

44. rxn07683, EC 4.2.1.17
   3-Hydroxy-OPC6-CoA <-> H2O + trans-2-Enoyl-OPC6-CoA  (cytosol)
   Genes: NZ_CP083761_1_3066

45. rxn07684, EC 1.1.1.35
   NAD + 3-Hydroxy-OPC6-CoA <-> H+ + NADH + 3-Oxo-OPC6-CoA  (cytosol)
   Genes: NZ_CP083761_1_2236 or NZ_CP083761_1_3066 or NZ_CP083762_1_676

46. rxn07687, EC 4.2.1.17
   3-Hydroxy-OPC4-CoA <-> H2O + trans-2-Enoyl-OPC4-CoA  (cytosol)
   Genes: NZ_CP083761_1_3066

47. rxn07688, EC 1.1.1.35
   NAD + 3-Hydroxy-OPC4-CoA <-> H+ + NADH + 3-Oxo-OPC4-CoA  (cytosol)
   Genes: NZ_CP083761_1_2236 or NZ_CP083761_1_3066 or NZ_CP083762_1_676

48. 3-hydroxy-5-methylhex-4-enoyl-CoA hydro-lyase, EC 4.2.1.17
   H2O + (2E)-5-Methylhexa-2,4-dienoyl-CoA <-> 3-Hydroxy-5-methylhex-4-enoyl-CoA  (cytosol)
   Genes: NZ_CP083761_1_3066

49. 3-hydroxy-5-methylhex-4-enoyl-CoA:NAD+ oxidoreductase, EC 1.1.1.35
   NAD + 3-Hydroxy-5-methylhex-4-enoyl-CoA <-> H+ + NADH + 5-Methyl-3-oxo-4-hexenoyl-CoA  (cytosol)
   Genes: NZ_CP083761_1_2236 or NZ_CP083761_1_3066 or NZ_CP083762_1_676

50. acyl-CoA dehydrogenase (octadecanoyl-CoA), EC 1.3.8.7
   2 H+ + FAD + strcoa -> FADH2 + (2E)-Octadecenoyl-CoA  (cytosol)
   Genes: NZ_CP083761_1_2238 or NZ_CP083761_1_427 or NZ_CP083762_1_672

51. 3-hydroxyacyl-CoA dehydratase (3-hydroxyoctadecanoyl-CoA), EC 4.2.1.17
   (S)-3-Hydroxyoctadecanoyl-CoA <-> H2O + (2E)-Octadecenoyl-CoA  (cytosol)
   Genes: NZ_CP083761_1_3066

52. 3-hydroxyacyl-CoA dehydrogenase (3-oxooctadecanoyl-CoA), EC 1.1.1.35
   NAD + (S)-3-Hydroxyoctadecanoyl-CoA -> H+ + NADH + 3-Oxostearoyl-CoA  (cytosol)
   Genes: NZ_CP083761_1_2236 or NZ_CP083761_1_3066 or NZ_CP083762_1_676

53. Enoyl-CoA hydratase, EC 4.2.1.17
   H2O + H+ + Methacrylyl-CoA <-> 3-Hydroxyisobutyryl-CoA  (cytosol)
   Genes: NZ_CP083761_1_3066

54. 3-Hydroxy-2-methylpropanoate:NAD+ oxidoreductase, EC 1.1.1.35
   NAD + (2R)-3-hydroxy-2-methylpropanoate <-> H+ + NADH + (2S)-2-methyl-3-oxopropanoate  (cytosol)
   Genes: NZ_CP083761_1_2236 or NZ_CP083761_1_3066 or NZ_CP083762_1_676